GCA_002959915.1 (dienerlab/2026_strain_course): guanosine ribonucleotides de novo biosynthesis
Organism: an organism or community that the file does not name
19 reactions and 3 genes.

reaction | equation | compartment | EC | gene rule | PMID
ATP:2'-deoxy-5-hydroxymethylcytidine-5'-diphosphate phosphotransferase | ATP + 2'-Deoxy-5-hydroxymethylcytidine-5'-diphosphate <=> ADP + 2'-Deoxy-5-hydroxymethylcytidine-5'-triphosphate | cytosol | 2.7.4.6 | - | -
ATP:UDP phosphotransferase | ATP + UDP <=> ADP + UTP | cytosol | 2.7.4.6 | - | -
ATP:GDP phosphotransferase | ATP + GDP <=> ADP + GTP | cytosol | 2.7.4.6 | - | -
ATP:nucleoside-diphosphate phosphotransferase | ATP + NDP <=> ADP + NTP | cytosol | 2.7.4.6 | - | -
ATP:CDP phosphotransferase | ATP + CDP <=> ADP + CTP | cytosol | 2.7.4.6 | - | -
ATP:IDP phosphotransferase | ATP + IDP <=> ADP + ITP | cytosol | 2.7.4.6 | - | -
IMP:NAD+ oxidoreductase | H2O + NAD + IMP <=> H+ + NADH + XMP | cytosol | 1.1.1.205 | PPDE01000008_1_450 | -
Xanthosine-5'-phosphate:ammonia ligase (AMP-forming) | NH3 + ATP + XMP => PPi + 3 H+ + AMP + GMP | cytosol | 6.3.5.2 | PPDE01000005_1_45 | -
ATP:GMP phosphotransferase | H+ + ATP + GMP <=> ADP + GDP | cytosol | 2.7.4.8 | PPDE01000008_1_238 | -
Xanthosine-5'-phosphate:L-glutamine amido-ligase (AMP-forming) | H2O + ATP + L-Glutamine + XMP => PPi + 3 H+ + AMP + L-Glutamate + GMP | cytosol | 6.3.5.2 | PPDE01000005_1_45 | -
ATP:dADP phosphotransferase | ATP + dADP <=> ADP + dATP | cytosol | 2.7.4.6 | - | -
ATP:(d)GMP phosphotransferase | H+ + ATP + dGMP <=> ADP + dGDP | cytosol | 2.7.4.8 | PPDE01000008_1_238 | -
ATP:dGDP phosphotransferase | ATP + dGDP <=> ADP + dGTP | cytosol | 2.7.4.6 | - | -
ATP:dTDP phosphotransferase | ATP + dTDP <=> ADP + TTP | cytosol | 2.7.4.6 | - | -
ATP:dCDP phosphotransferase | ATP + dCDP <=> ADP + dCTP | cytosol | 2.7.4.6 | - | -
ATP:dUDP phosphotransferase | ATP + dUDP <=> ADP + dUTP | cytosol | 2.7.4.6 | - | -
ATP:dIDP phosphotransferase | ATP + dIDP <=> ADP + dITP | cytosol | 2.7.4.6 | - | -
6-thioinosine 5'-monophosphate:NAD+ oxidoreductase | H2O + NAD + 6-Thioinosine 5'-monophosphate <=> H+ + NADH + 6-Thioxanthine 5'-monophosphate | cytosol | 1.1.1.205 | PPDE01000008_1_450 | -
6-thioxanthine 5'-monophosphate:L-glutamine amido-ligase (AMP-forming) | H2O + ATP + L-Glutamine + 6-Thioxanthine 5'-monophosphate => PPi + 3 H+ + AMP + L-Glutamate + 6-Thioguanosine monophosphate | cytosol | 6.3.5.2 | PPDE01000005_1_45 | -

Genes: PPDE01000008_1_238, PPDE01000008_1_450, PPDE01000005_1_45